One subsystem of Arabidopsis_lyrata_SEED_model (dengxiao01/model_contorl), a genome-scale metabolic model of Arabidopsis lyrata: 3 reactions and 10 genes.
The model file names no subsystems; reactions are grouped by the subsystem or pathway that their identifiers have in BiGG, VMH, KEGG or MetaCyc, so a group may be only a fragment of its pathway.

- ATP + CoA + octanoate → PPi + AMP + H+ + Octanoyl-CoA in the stroma_0. octanoyl CoA ligase d0 (EC 6.2.1.3), encoded by 489570 or 322371 or 476923 or 477894 or 935712 or 492484 or 474081 or 474909 or 352166 or 905775.
- ATP + CoA + octanoate → PPi + AMP + H+ + Octanoyl-CoA in the endoplasmic_Reticulum_0. octanoyl CoA ligase r0 (EC 6.2.1.3), encoded by 489570 or 322371 or 476923 or 477894 or 935712 or 492484 or 474081 or 474909 or 352166 or 905775.
- ATP + CoA + octanoate → PPi + AMP + H+ + Octanoyl-CoA in the peroxisome_0. octanoyl CoA ligase x0 (EC 6.2.1.3), encoded by 489570 or 322371 or 476923 or 477894 or 935712 or 492484 or 474081 or 474909 or 352166 or 905775.

Subsystem: octane oxidation